1236518.6 (emmamglass/ProbioticsAndWomensHealth): Streptomycin biosynthesis
Organism: Prevotella scopos JCM 17725
6 reactions and 10 genes.
The model file names no subsystems; reactions are grouped by the subsystem or pathway that their identifiers have in BiGG, VMH, KEGG or MetaCyc, so a group may be only a fragment of its pathway.
Gene identifiers with a prefix, such as pmz:HMPREF0659_A6914, appear to be sequence matches in KEGG and can belong to other species.

1. 1D-myo-inositol-3-phosphate lyase (isomerizing) (rxn38174_c), EC 5.5.1.4
   6-O-phosphonato-alpha-D-glucopyranose => Inositol 3-phosphate  (cytosol)
   Genes: pmz:HMPREF0659_A6914

2. Dttp:Alpha-D-Glucose-1-Phosphate Thymidylyltransferase (rxn33715_c), EC 2.7.7.24
   Glucose-1-phosphate + TTP <=> dTDPglucose + PPi  (cytosol)
   Genes: xyl:ET495_09035 or hab:SG26_03115 or pje:CRM71_04310

3. Dtdp-Glucose 4,6-Dehydratase (rxn33182_c), EC 4.2.1.46
   dTDPglucose => H2O + dTDP-4-oxo-6-deoxy-D-glucose  (cytosol)
   Genes: pje:CRM71_10285

4. dTDP-4-dehydro-6-deoxy-D-glucose 3,5-epimerase (rxn02000_c), EC 5.1.3.13
   dTDP-4-oxo-6-deoxy-D-glucose <=> dTDP-4-oxo-L-rhamnose  (cytosol)
   Genes: pmz:HMPREF0659_A6653 or lib:E4T55_12895

5. Dtdp-4-Dehydrorhamnose Reductase (rxn32259_c), EC 1.1.1.133
   dTDP-4-oxo-L-rhamnose + NADPH + H+ <=> dTDP-rhamnose + NADP  (cytosol)
   Genes: pje:CRM71_04935

6. Hexokinase (rxn34232_c), EC 2.7.1.1, 2.7.1.2
   ATP + D-Glucose <=> ADP + H+ + D-glucose-6-phosphate  (cytosol)
   Genes: pmz:HMPREF0659_A5916 or myl:C3E77_01360

Genes: pmz:HMPREF0659_A6914, xyl:ET495_09035, hab:SG26_03115, pje:CRM71_04310, pmz:HMPREF0659_A5916, myl:C3E77_01360, pje:CRM71_04935, pmz:HMPREF0659_A6653, lib:E4T55_12895, pje:CRM71_10285